Cardiolipin Biosynthesis CL(18:1(9Z)/14:0/20:5(5Z,8Z,11Z,14Z,17Z)/22:5(4Z,7Z,10Z,13Z,16Z)) (SMP0651875)

Organism: Rattus norvegicus
Category: Metabolite Pathway / Metabolic

Description
Cardiolipin (CL) is an important component of the inner mitochondrial membrane where it constitutes about 20% of the total lipid composition. It is essential for the optimal function of numerous enzymes that are involved in mitochondrial energy metabolism (Wikipedia). Cardiolipin biosynthesis occurs mainly in the mitochondria, but there also exists an alternative synthesis route for CDP-diacylglycerol that takes place in the endoplasmic reticulum. This second route may supplement this pathway. All membrane-localized enzymes are coloured dark green in the image. First, dihydroxyacetone phosphate (or glycerone phosphate) from glycolysis is used by the cytosolic enzyme glycerol-3-phosphate dehydrogenase [NAD(+)] to synthesize sn-glycerol 3-phosphate. Second, the mitochondrial outer membrane enzyme glycerol-3-phosphate acyltransferase esterifies an acyl-group to the sn-1 position of sn-glycerol 3-phosphate to form 1-acyl-sn-glycerol 3-phosphate (lysophosphatidic acid or LPA). Third, the enzyme 1-acyl-sn-glycerol-3-phosphate acyltransferase converts LPA into phosphatidic acid (PA or 1,2-diacyl-sn-glycerol 3-phosphate) by esterifying an acyl-group to the sn-2 position of the glycerol backbone. PA is then transferred to the inner mitochondrial membrane to continue cardiolipin synthesis. Fourth, magnesium-dependent phosphatidate cytidylyltransferase catalyzes the conversion of PA into CDP-diacylglycerol. Fifth, CDP-diacylglycerol--glycerol-3-phosphate 3-phosphatidyltransferase synthesizes phosphatidylglycerophosphate (PGP). Sixth, phosphatidylglycerophosphatase and protein-tyrosine phosphatase dephosphorylates PGP to form phosphatidylglycerol (PG). Last, cardiolipin synthase catalyzes the synthesis of cardiolipin by transferring a phosphatidyl group from a second CDP-diacylglycerol to PG. It requires a divalent metal cation cofactor.

References
PMID 15057822, PMID 22673903, PMID 15489334, PMID 15632090